588.252 (emmamglass/ProbioticsAndWomensHealth): Fatty Acid Degradation
Organism: Providencia stuartii
10 reactions and 15 genes.
The model file names no subsystems; reactions are grouped by the subsystem or pathway that their identifiers have in BiGG, VMH, KEGG or MetaCyc, so a group may be only a fragment of its pathway.
Identifiers like rpe:RPE_2019 are KEGG genes, often of other species, which seem to stand in for this genome's matching genes.

- 1-Alcohol + NAD <-> RCHO + NADH + H+ in the cytosol. primary_alcohol:NAD+ oxidoreductase (EC 1.1.1.1, 1.1.1.71), encoded by rpe:RPE_2019 or ret:RHE_CH00460 or pvc:G3341_09840 or kll:BJF97_30515 or bul:BW21_1944 or pvc:G3341_10550 or kll:BJF97_30560.
- cis,cis-3,6-Dodecadienoyl-CoA <-> trans,cis-Lauro-2,6-dienoyl-CoA in the cytosol. cis,cis-3,6-Dodecadienoyl-CoA delta3-cis-delta2-trans-isomerase (EC 5.3.3.8), encoded by pvc:G3341_02660.
- 2 Acetyl-CoA <-> CoA + Acetoacetyl-CoA in the cytosol. Acetyl-Coa C-Acyltransferase, Putative / 3-Ketoacyl-Coa Thiolase, Putative (EC 2.3.1.9), encoded by pvc:G3341_13540.
- NAD + (S)-3-Hydroxybutyryl-CoA <-> Acetoacetyl-CoA + NADH + H+ in the cytosol. Long-Chain-3-Hydroxyacyl-Coa Dehydrogenase (EC 1.1.1.211, 1.1.1.35), encoded by pvc:G3341_02660 or pvc:G3341_07830.
- FAD + Butyryl-CoA <-> Crotonyl-CoA + FADH2 in the cytosol. Butanoyl-CoA:oxygen 2-oxidoreductase (EC 1.3.3.6, 1.3.8.1, 1.3.99.-), encoded by pvc:G3341_04235 or fnu:FN1424 or amon:H9L24_03080.
- Crotonyl-CoA + H2O <-> (S)-3-Hydroxybutyryl-CoA in the cytosol. Probable Enoyl-Coa Hydratase/Isomerase (EC 4.2.1.-, 4.2.1.17, 4.2.1.55), encoded by pvc:G3341_02660 or dex:HWD60_13890 or pvc:G3341_07830 or pvc:G3341_00980.
- (S)-3-Hydroxybutyryl-CoA <-> (R)-3-Hydroxybutanoyl-CoA in the cytosol. (S)-3-Hydroxybutanoyl-CoA 3-epimerase (EC 5.1.2.3), encoded by pvc:G3341_02660 or pvc:G3341_07830.
- FADH2 + (2E)-Dodecenoyl-CoA -> Lauroyl-CoA + FAD in the cytosol. Lauroyl-CoA:(acceptor) 2,3-oxidoreductase (EC 1.3.3.6, 1.3.99.-, 1.3.99.13), encoded by pvc:G3341_04235.
- FADH2 + (2E)-Octenoyl-CoA -> Octanoyl-CoA + FAD in the cytosol. Octanoyl-CoA:oxygen 2-oxidoreductase (EC 1.3.3.6, 1.3.99.-, 1.3.99.13), encoded by pvc:G3341_04235.
- FADH2 + (2E)-Decenoyl-CoA -> Decanoyl-CoA + FAD in the cytosol. Decanoyl-CoA:(acceptor) 2,3-oxidoreductase (EC 1.3.3.6, 1.3.99.-, 1.3.99.13), encoded by pvc:G3341_04235.

Genes: rpe:RPE_2019, ret:RHE_CH00460, pvc:G3341_09840, kll:BJF97_30515, bul:BW21_1944, pvc:G3341_10550, kll:BJF97_30560, pvc:G3341_02660, pvc:G3341_07830, dex:HWD60_13890, pvc:G3341_00980, pvc:G3341_13540, pvc:G3341_04235, fnu:FN1424, amon:H9L24_03080